AGORA2 Bifidobacterium animalis subsp lactis BS 01: genome-scale metabolic model of Bifidobacterium animalis subsp lactis BS 01 (version 2.01)
AGORA2 reconstructs the metabolism of human-associated microbes: drafts from KBase/ModelSEED refined with the DEMETER pipeline (Heinken et al. 2023, PMID 36658342).

The model has 1133 reactions, 1159 metabolites and 779 genes. Metabolites by compartment: cytosol 1036, extracellular space 123.

Subsystems (reactions, genes):
- Glycerophospholipid metabolism: 134, 33
- Exchange/demand reaction: 134, 107
- Transport, extracellular: 121, 63
- Cell wall biosynthesis: 51, 26
- Nucleotide interconversion: 50, 41
- Starch and sucrose metabolism: 26, 19
- Glycolysis/gluconeogenesis: 23, 27
- Xenobiotics metabolism: 23, 20
- Valine, leucine, and isoleucine metabolism: 22, 15
- Methionine and cysteine metabolism: 20, 28
- Flavonoid, isoflavonoid, and polyphenol metabolism: 19, 19
- Arginine and proline metabolism: 18, 25
- Peptide metabolism: 18, 2
- Citric acid cycle: 17, 9
- Folate metabolism: 17, 17
- Pentose phosphate pathway: 17, 20
- Ubiquinone and other terpenoid-quinone biosynthesis: 15, 2
- Glycine, serine, alanine, and threonine metabolism: 15, 19
- Tryptophan metabolism: 13, 14
- Terpenoid backbone biosynthesis: 13, 13
- Fatty acid synthesis: 13, 4
- Lysine metabolism: 12, 15
- Pyruvate metabolism: 12, 18
- Aminosugar metabolism: 12, 9
- Fructose and mannose metabolism: 12, 21
- Miscellaneous: 12, 17
- Histidine metabolism: 12, 13
- Phenylalanine metabolism: 12, 20
- NAD metabolism: 12, 21
- Pentose and glucuronate interconversions: 11, 20
- Propanoate metabolism: 11, 22
- Purine synthesis: 11, 11
- Pyrimidine catabolism: 11, 10
- Galactose metabolism: 10, 21
- CoA synthesis: 9, 6
- Tyrosine metabolism: 8, 16
- Urea cycle: 8, 11
- Alanine and aspartate metabolism: 8, 12
- Glutamate metabolism: 8, 14
- Purine catabolism: 7, 14
- N-glycan degradation: 7, 17
- Vitamin B12 metabolism: 7, 1
- Pyrimidine synthesis: 7, 13
- Bile acid metabolism: 7, 1
- Thiamine metabolism: 7, 6
- Vitamin B6 metabolism: 6, 9
- Plant polysaccharide degradation: 6, 8
- Sulfur metabolism: 6, 10
- Reactions with no subsystem: 6, 9
- Beta-alanine metabolism: 5, 7
- Sphingolipid metabolism: 5, 14
- Vitamin B2 metabolism: 5, 6
- Inositol phosphate metabolism: 5, 3
- Butanoate metabolism: 4, 3
- Nucleotide salvage pathway: 4, 5
- Biotin metabolism: 4, 4
- Lipopolysaccharide biosynthesis: 4, 5
- Glyoxylate and dicarboxylate metabolism: 4, 6
- Vitamin A metabolism: 4, 6
- Methane metabolism: 3, 3
- Fatty acid oxidation: 3, 4
- Glutathione metabolism: 3, 5
- Cholesterol metabolism: 3, 1
- Selenoamino acid metabolism: 3, 5
- Unassigned: 3, 2
- Atrazine degradation: 2, 6
- Cyanoamino acid metabolism: 2, 3
- Ascorbate and aldarate metabolism: 2, 4
- Squalene and cholesterol synthesis: 2, 3
- Nucleotide sugar metabolism: 2, 5
- Bile acid synthesis: 2, 7
- Histone phosphorylation: 2, 4
- Limonene and pinene degradation: 2, 2
- Others: 2, 4
- Aminobenzoate degradation: 1, 2
- Stilbene, coumarine and lignin synthesis: 1, 1
- Benzoate degradation: 1, 3
- Toluene degradation: 1, 1
- Heme synthesis: 1, 1
- Diphthamide synthesis: 1, 1
- Heparan sulfate degradation: 1, 3
- tRNA Charging: 1, 1
- Geraniol degradation: 1, 2
- Tetrahydrobiopterin metabolism: 1, 0
- Glycosphingolipid metabolism: 1, 11
- Primary amine metabolism: 1, 2
- O-glycan degradation: 1, 3
- Oxidative phosphorylation: 1, 2
- Lipoate metabolism: 1, 1
- Taurine and hypotaurine metabolism: 1, 2
- ROS detoxification: 1, 2